Generated by homology with MetaCyc database (JunGeng/Microbiota-D3): L-ornithine biosynthesis II
Organism: an organism or community that the file does not name
3 reactions and 3 genes.

reaction | equation | compartment | EC | gene rule | PMID
ornithine aminotransferase;ornithine delta-transaminase;ornithine delta-aminotransferase;ornithine-delta-aminotransferase | 2-oxoglutarate + L-ornithine <-> L-glutamate + L-glutamate-5-semialdehyde | system | 2.6.1.13 | WP_002575800.1 | -
glutamate 5-kinase;gamma-glutamyl kinase | ATP + L-glutamate -> ADP + gamma-L-glutamyl 5-phosphate | system | 2.7.2.11 | WP_002574490.1 | -
glutamate-5-semialdehyde dehydrogenase;gamma-glutamyl phosphate reductase | gamma-L-glutamyl 5-phosphate + NADPH + H+ -> L-glutamate-5-semialdehyde + NADP+ + phosphate | system | 1.2.1.41 | WP_034556537.1 | -

Genes: WP_034556537.1, WP_002574490.1, WP_002575800.1